Benzoate degradation in Salmonella pullorum (strain RKS5078 / SGSC2294)
Subsystem of Path2Models BMID000000140979, a genome-scale metabolic model of Salmonella pullorum (strain RKS5078 / SGSC2294). It holds 9 reactions and 10 genes.
The model assigns no subsystems; reactions are grouped by the KEGG pathway of their KEGG reaction, so a group may be only a fragment of its pathway. Arrows are two-way because the pipeline did not curate directions.

reaction | equation | compartment | EC | gene rule | PMID
MNXR1863_i: (S)-3-Hydroxybutanoyl-CoA hydro-lyase | H2O + crotonoyl-CoA(4-) <=> (S)-3-hydroxybutanoyl-CoA(4-) | intracellular | 4.2.1.-, 4.2.1.116, 4.2.1.17, 4.2.1.55 | SPUL_0496 or SPUL_3449 | -
MNXR5688_i: (S)-3-Hydroxybutanoyl-CoA:NADP+ oxidoreductase | H(+) + acetoacetyl-CoA(4-) + NADPH <=> (S)-3-hydroxybutanoyl-CoA(4-) + NADP(+) | intracellular | 1.1.1.157, 1.1.1.35 | SPUL_0496 or SPUL_3449 | -
MNXR7242_i: 3-oxoadipate:NADP+ oxidoreductase | H(+) + maleylacetate + NADPH <=> NADP(+) + 3-oxoadipate | intracellular | 1.3.1.32 | MetaCyc_GH9O_4562_MONOMER | -
MNXR341_i: Acetyl-CoA:acetyl-CoA C-acetyltransferase | CoA + acetoacetyl-CoA(4-) <=> 2 acetyl-CoA(4-) | intracellular | 2.3.1.16, 2.3.1.9 | SPUL_3032 | -
MNXR209_i: Succinyl-CoA:acetyl-CoA C-acyltransferase | CoA + 3-oxoadipyl-CoA(5-) <=> acetyl-CoA(4-) + succinyl-CoA(5-) | intracellular | 2.3.1.-, 2.3.1.16, 2.3.1.174 | SPUL_0495 | -
MNXR353_i: acetaldehyde:NAD+ oxidoreductase (CoA-acetylating) | H(+) + NADH(2-) + acetyl-CoA(4-) <=> CoA + acetaldehyde + NAD(+) | intracellular | 1.2.1.10 | SPUL_0417 or SPUL_1563 or MetaCyc_GH9O_1491_MONOMER | -
MNXR55632_i: 2-Hydroxymuconate semialdehyde:NAD+ 6-oxidoreductase | 2-Hydroxymuconate semialdehyde + H2O + NAD(+) <=> H(+) + NADH(2-) + (3E)-2-oxohex-3-enedioate | intracellular | 1.2.1.-, 1.2.1.32, 1.2.1.85 | MetaCyc_GH9O_2448_MONOMER | -
MNXR59375_i: 4-Oxalocrotonate carboxy-lyase | H(+) + (3E)-2-oxohex-3-enedioate <=> CO(2) + 2-Hydroxy-2,4-pentadienoate | intracellular | 4.1.1.77 | MetaCyc_GH9O_2444_MONOMER | -
MNXR9744_i: benzoate:CoA ligase (AMP-forming) | diphosphate(3-) + AMP + benzoyl-CoA <=> CoA + benzoate + ATP | intracellular | 6.2.1.25 | - | -